One subsystem of AGORA2 Salmonella enterica subsp enterica serovar Enteritidis str CDC 2010K 1543, a genome-scale metabolic model of Salmonella enterica subsp enterica serovar Enteritidis str CDC 2010K 1543, version 2.01: 206 reactions and 102 genes.

reaction | equation | compartment | EC | gene rule | PMID
Demand for ATP, Cytosolic | ATP + H2O -> ADP + H+ + phosphate | cytosol | - | - | -
DNA replication | -> DNA replication | cytosol | - | SEEE1543_RS43165 and SEEE1543_RS26000 and SEEE1543_RS42430 and SEEE1543_RS33185 and unknown gene and SEEE1543_RS29335 and SEEE1543_RS45030 and unknown genes and SEEE1543_RS44995 and SEEE1543_RS40140 and unknown genes and SEEE1543_RS26980 and SEEE1543_RS25985 and SEEE1543_RS35820 and SEEE1543_RS45170 and SEEE1543_RS41165 and unknown gene and SEEE1543_RS24690 and SEEE1543_RS30095 and unknown gene and SEEE1543_RS25995 | -
Protein biosynthesis | -> Protein biosynthesis | cytosol | - | unknown gene and SEEE1543_RS41830 and SEEE1543_RS23990 and SEEE1543_RS23910 and SEEE1543_RS38780 and SEEE1543_RS45610 and SEEE1543_RS24065 and SEEE1543_RS38790 and SEEE1543_RS25835 and SEEE1543_RS45820 and SEEE1543_RS24010 and SEEE1543_RS41825 and SEEE1543_RS42135 and SEEE1543_RS23965 and SEEE1543_RS24050 and SEEE1543_RS24035 and (SEEE1543_RS29260 or SEEE1543_RS0122730) and SEEE1543_RS43250 and SEEE1543_RS26250 and SEEE1543_RS28115 and unknown gene and SEEE1543_RS23980 and SEEE1543_RS30780 and SEEE1543_RS0122815 and SEEE1543_RS33865 and SEEE1543_RS24070 and SEEE1543_RS38785 and SEEE1543_RS30105 and SEEE1543_RS24060 and SEEE1543_RS28110 and SEEE1543_RS44325 and SEEE1543_RS45615 and unknown gene and SEEE1543_RS33885 and SEEE1543_RS24055 and SEEE1543_RS33135 and SEEE1543_RS24075 and SEEE1543_RS30795 and SEEE1543_RS33880 and SEEE1543_RS24045 and SEEE1543_RS24020 and SEEE1543_RS36835 and SEEE1543_RS23960 and SEEE1543_RS40165 and SEEE1543_RS37835 and SEEE1543_RS23955 and (SEEE1543_RS27240 or SEEE1543_RS31445) and SEEE1543_RS23995 and SEEE1543_RS27075 and (SEEE1543_RS29265 or SEEE1543_RS23970) and SEEE1543_RS23985 and SEEE1543_RS33875 and SEEE1543_RS40525 and SEEE1543_RS27080 and SEEE1543_RS24040 and SEEE1543_RS29595 and SEEE1543_RS41815 and SEEE1543_RS45815 and SEEE1543_RS25820 and SEEE1543_RS45165 and SEEE1543_RS24025 and SEEE1543_RS23945 and unknown gene and SEEE1543_RS24005 and SEEE1543_RS34420 and SEEE1543_RS24030 and SEEE1543_RS30635 and SEEE1543_RS24080 and SEEE1543_RS45505 and SEEE1543_RS36875 and SEEE1543_RS24000 and SEEE1543_RS33870 and SEEE1543_RS24015 and SEEE1543_RS40520 and SEEE1543_RS38010 and SEEE1543_RS40065 and SEEE1543_RS31915 | -
RNA transcription | -> RNA transcription | cytosol | - | SEEE1543_RS26005 and SEEE1543_RS26455 and SEEE1543_RS45140 and SEEE1543_RS25830 and SEEE1543_RS38800 and SEEE1543_RS38795 and unknown gene and SEEE1543_RS45175 and unknown gene and SEEE1543_RS23950 and SEEE1543_RS45525 and SEEE1543_RS30350 and unknown gene | -
Boundary reactions, cytosol, leaves the system: 4-Hydroxy-benzyl alcohol; 5-deoxyribose; 5-Methylthio-D-ribose; S-Adenosyl-4-methylthio-2-oxobutanoate; Hydroquinone; Sodium; Biotin; 5-Deoxyadenosine; [ThiS protein].
Boundary reactions, cytosol, both ways: 4,5-dihydroxy-2,3-pentanedione; Produced biomass; 5,6-Dimethylbenzimidazole; Sulfur; Thiocarboxy-[ThiS protein].
Boundary reactions, extracellular space, both ways: (S)-propane-1,2-diol; 1,5-Diaminopentane; 2-Dehydro-3-deoxy-D-gluconate; 2-Demethylmenaquinone 8; (3,4-dihydroxyphenyl)acetate; L-dopa; 3-Hydroxyphenylacetate; 4-Aminobutanoate; 5-Aminosalicylic Acid (Mesalamine); 5-Fluorouracil; 7-Aminoclonazepam; Acetate; N-Acetyl-5-Aminosalicylic Acid; Acetaldehyde; N-acetyl-D-glucosamine; N-Acetylisoniazid; N-acetylneuraminate; Adenine; Adenosylcobalamin; 2-Oxoglutarate; D-alanine; L-alanine; L-alanyl-L-aspartate; L-alanyl-L-glutamine; L-alanyl-L-glutamate; L-alanylglycine; L-alanyl-L-histidine; L-alanyl-L-leucine; L-alanyl-L-threonine; Allantoin; 7-Amino Nitrozepam; L-arabinose; Arbutin; L-arginine; L-aspartate; (R)-3-hydroxybutyrate; benzoate; Benzamide; calcium(2+); Cob(I)alamin; Cob(II)alamin; Cadmium; L-cysteinylglycine; Chloramphenicol; Citrate; Chloride; Carbon dioxide; Co2+; L-Carnitine; cytosine; crotonobetaine; Cu2+; L-cysteine; Clonazepam; Gemcitabine; 2,2-Difluorodeoxyuridine; Dimethyl sulfide; Dimethyl sulfoxide; Dopamine; 2-deoxy-D-ribose; Ethanolamine; Ethanol; 5-Fluorocytosine; Fe2+; Fe3+; Ferrichrome; Formate; D-Fructose; L-Fucose 1-phosphate; L-fucose; Fumarate; D-Glucose 6-phosphate; D-Galactose; D-Galactarate; D-Galactonate; galactitol; D-Galacturonate; D-Glucosamine; gamma-butyrobetaine; glycolaldehyde; D-glucose; D-gluconate; D-glucarate(2-); D-glucuronate; L-glutamine; L-glutamate; Glycine; Glycyl-L-asparagine; Glycyl-L-aspartate; glycine betaine; Glycerol; Glycerol 3-phosphate; Gly-Cys; Glycyl-L-glutamine; Glycyl-L-glutamate; Glycylleucine; Glycyl-L-methionine; Glycylphenylalanine; Glycylproline; Glycyl-L-tyrosine; proton; Water; Hydrogen sulfide; Hexadecanoate (n-C16:0); Hg2+; L-histidine; Hypoxanthine; L-Idonate; L-isoleucine; Isoniazid; potassium; D-lactate; L-lactate; L-leucine; L-lysine; L-malate; Maltose; Maltohexaose; maltotriose; D-Mannose; D-Mannose 6-phosphate; mannotriose (beta-1,4); Melibiose; methanol; D-Methionine; L-methionine; L-methionyl-L-alanine; L-methionine-R-sulfoxide; L-Methionine Sulfoxide; magnesium; Mn2+; D-Mannitol; Menaquinone 8; Sodium; Nitrosochloramphenicol; Ammonium; nickel; NMN; Nitrite; Nitrate; Nitrazepam, Benzalin, Neozepam; O2; Oxaloacetate; octadecanoate (n-C18:0); Ornithine; oxalate(2-); Lead; p-Cresol; L-phenylalanine; Protoheme.
Boundary reactions, extracellular space, both ways: hydrogenphosphate; Pimelate; (R)-Pantothenate; Propionate; Diphosphate; Phenylpropanoate; L-proline; Putrescine; Pyruvate; D-ribose; Riboflavin; L-Rhamnose; Salicin; D-glucitol; selenate; selenite; D-serine; L-serine; Siroheme; sulfate; Spermidine; Succinate; Sucrose; Thiamin; L-threonine; trimethylamine; Trimethylamine N-oxide; Trehalose; L-tryptophan; thiosulfate(2-); tetradecanoate (n-C14:0); L-tyrosine; uracil; L-valine; Xanthine; xanthosine; aldehydo-D-xylose; Zinc.

Subsystem: Exchange/demand reaction